De Novo Triacylglycerol Biosynthesis TG(21:0/a-17:0/i-18:0) (SMP0102337, PW103377)

Organism: Mus musculus
Category: Metabolic

Summary:
A triglyceride (TG, triacylglycerol, TAG, or triacylglyceride) is an ester derived from glycerol and three fatty acids. Triglycerides are the main constituents of body fat in humans and other animals, as well as vegetable fat. They are also present in the blood to enable the bidirectional transference of adipose fat and blood glucose from the liver, and are a major component of human skin oils (Wikipedia). De novo biosynthesis of triglycerides is also known as the phosphatidic acid pathway, and it is mainly associated with the liver and adipose tissue. All membrane-localized enzymes are coloured dark green in the image. First, dihydroxyacetone phosphate (or glycerone phosphate) from glycolysis is used by the cytosolic enzyme glycerol-3-phosphate dehydrogenase [NAD(+)] to synthesize sn-glycerol 3-phosphate. Second, the mitochondrial outer membrane enzyme glycerol-3-phosphate acyltransferase esterifies an acyl-group to the sn-1 position of sn-glycerol 3-phosphate to form 1-acyl-sn-glycerol 3-phosphate (lysophosphatidic acid or LPA). The next three steps are localized to the endoplasmic reticulum membrane. The enzyme 1-acyl-sn-glycerol-3-phosphate acyltransferase converts LPA into phosphatidic acid (1,2-diacyl-sn-glycerol 3-phosphate) by esterifying an acyl-group to the sn-2 position of the glycerol backbone. Next, magnesium-dependent phosphatidate phosphatase catalyzes the conversion of phosphatidic acid into diacylglycerol. Last, the enzyme diacylglycerol O-acyltransferase synthesizes triacylglycerol from diacylglycerol and a fatty acyl-CoA.

Proteins:
Diacylglycerol O-acyltransferase 1 (Dgat1, Q9Z2A7); Glycerol-3-phosphate acyltransferase 1, mitochondrial (Gpam, Q61586); Phosphatidate phosphatase LPIN1 (Lpin1, Q91ZP3); 1-acyl-sn-glycerol-3-phosphate acyltransferase beta (Agpat2, Q8K3K7); Glycerol-3-phosphate dehydrogenase [NAD(+)], cytoplasmic (Gpd1, P13707)

Metabolites:
Anteisoheptadecanoyl-CoA; Coenzyme A; DG(21:0/a-17:0/0:0); Dihydroxyacetone phosphate; Glycerol 3-phosphate; Heneicosanoyl-CoA; Hydrogen Ion; Isooctadecanoyl-CoA; LPA(21:0/0:0); NAD; NADH; PA(21:0/a-17:0); Phosphate; TG(21:0/a-17:0/i-18:0); Water

Steps:
1. NADH + Dihydroxyacetone phosphate + Hydrogen Ion => NAD + Glycerol 3-phosphate; catalysed by Glycerol-3-phosphate dehydrogenase [NAD(+)], cytoplasmic (Gpd1)
2. Heneicosanoyl-CoA + Glycerol 3-phosphate => Coenzyme A + LPA(21:0/0:0); catalysed by Glycerol-3-phosphate acyltransferase 1, mitochondrial (Gpam)
3. Transport: LPA(21:0/0:0) [Mitochondrial Outer Membrane] => LPA(21:0/0:0) [Endoplasmic Reticulum Membrane]
4. Anteisoheptadecanoyl-CoA + LPA(21:0/0:0) => Coenzyme A + PA(21:0/a-17:0); catalysed by 1-acyl-sn-glycerol-3-phosphate acyltransferase beta (Agpat2)
5. Water + PA(21:0/a-17:0) => DG(21:0/a-17:0/0:0) + Phosphate; catalysed by Phosphatidate phosphatase LPIN1 (Lpin1)
6. DG(21:0/a-17:0/0:0) + Isooctadecanoyl-CoA => Coenzyme A + TG(21:0/a-17:0/i-18:0); catalysed by Diacylglycerol O-acyltransferase 1 (Dgat1)

Linked pathways:
Glycolysis via Dihydroxyacetone phosphate